2-carboxy-1,4-naphthoquinol biosynthesis in Veillonella parvula DSM 2008
Subsystem of Generated by homology with MetaCyc database (JunGeng/Microbiota-D3), a genome-scale metabolic model of Veillonella parvula DSM 2008. It holds 5 reactions and 5 genes.

1. isochorismate synthase;vibriobactin-specific isochorismate synthase, EC 5.4.4.2
   chorismate <-> isochorismate  (system)
   Genes: CKV63_RS01865 [WP_012863935.1]

2. 2-succinyl-6-hydroxy-2,4-cyclohexadiene-1-carboxylate synthase;2-succinyl-5-enolpyruvyl-6-hydroxy-3-cyclohexene-1-carboxylate synthase, EC 2.2.1.9
   2-oxoglutarate + isochorismate + H+ -> CO2 + 2-succinyl-5-enolpyruvoyl-6-hydroxy-3-cyclohexene-1-carboxylate  (system)
   Genes: menD [WP_012863936.1]

3. o-succinylbenzoate synthase;O-succinylbenzoate synthase, EC 4.2.1.113
   (1R,6R)-6-hydroxy-2-succinylcyclohexa-2,4-diene-1-carboxylate -> 2-succinylbenzoate + H2O  (system)
   Genes: menC [WP_012863940.1]

4. 2-succinylbenzoate--CoA ligase;o-succinylbenzoatemdashCoA ligase;o-succinylbenzoate--CoA ligase;O-succinylbenzoate-CoA ligase, EC 6.2.1.26
   ATP + coenzyme A + 2-succinylbenzoate -> AMP + 4-(2'-carboxyphenyl)-4-oxobutyryl-CoA + diphosphate  (system)
   Genes: WP_052293366.1

5. 1,4-dihydroxy-2-naphthoyl-CoA synthase, EC 4.1.3.36
   4-(2'-carboxyphenyl)-4-oxobutyryl-CoA + H+ -> 1,4-dihydroxy-2-naphthoyl-CoA + H2O  (system)
   Genes: menB [WP_012863938.1]